Path2Models BMID000000141694: Aminobenzoate degradation
Organism: Methanoplanus petrolearius (strain DSM 11571 / OCM 486 / SEBR 4847)
1 reaction and 1 gene.
The model assigns no subsystems; reactions are grouped by the KEGG pathway of their KEGG reaction, so a group may be only a fragment of its pathway. Arrows are two-way because the pipeline did not curate directions.

1. Benzoyl phosphate phosphohydrolase, EC 3.6.1.7
   H2O + Benzoyl phosphate <-> 2 H(+) + benzoate + phosphate  (intracellular)
   Genes: MPET_RS02070 [Mpet_0408]